# Phospholipid Biosynthesis CL(10:0/19:1(9Z)/10:0/19:1(9Z)) (SMP0563383)

Organism: Prevotella copri
Category: Metabolite Pathway / Metabolic
Propagated by homology from SMP0001778

## Summary
Phospholipids are membrane components in E. coli. The major phospholipids of E. coli are phosphatidylethanolamine, phosphatidylglycerol, and cardiolipin. All phospholipids contain sn-glycerol-3-phosphate esterified with fatty acids at the sn-1 and sn-2 positions. The reaction starts from a glycerone phosphate (dihydroxyacetone phosphate) produced in glycolysis. The glycerone phosphate is transformed into an sn-glycerol 3-phosphate (glycerol 3 phosphate) by NADPH-driven glycerol-3-phosphate dehydrogenase. sn-Glycerol 3-phosphate is transformed to a 1-acyl-sn-glycerol 3-phosphate (lysophosphatidic acid). This can be achieved by an sn-glycerol-3-phosphate acyltransferase that interacts either with a long-chain acyl-CoA or with an acyl-[acp]. The 1-acyl-sn-glycerol 3-phosphate is transformed into a 1,2-diacyl-sn-glycerol 3-phosphate (phosphatidic acid) through a 1-acylglycerol-3-phosphate O-acyltransferase. This compound is then converted into a CPD-diacylglycerol through a CTP phosphatidate cytididyltransferase. CPD-diacylglycerol can be transformed either into an L-1-phosphatidylserine or an L-1-phosphatidylglycerol-phosphate through a phosphatidylserine synthase or a phosphatidylglycerophosphate synthase, respectively. The L-1-phosphatidylserine transforms into L-1-phosphatidylethanolamine through a phosphatidylserine decarboxylase. On the other hand, L-1-phosphatidylglycerol-phosphate gets transformed into an L-1-phosphatidyl-glycerol through a phosphatidylglycerophosphatase. These 2 products combine to produce a cardiolipin and an ethanolamine. The L-1 phosphatidyl-glycerol can also interact with cardiolipin synthase resulting in a glycerol and a cardiolipin.